KBase model GCF_000347695.1: Histidine metabolism
Organism: Bifidobacterium thermophilum RBL67
11 reactions and 11 genes.
The model file names no subsystems; reactions are grouped by the subsystem or pathway that their identifiers have in BiGG, VMH, KEGG or MetaCyc, so a group may be only a fragment of its pathway.

1. 5-Amino-2-oxopentanoate:2-oxoglutarate aminotransferase (rxn02320_c0), EC 2.6.1.9
   2-Oxoglutarate + L-histidinol-phosphate <=> L-Glutamate + imidazole acetol-phosphate  (cytosol)
   Genes: D805_RS06830 and D805_RS02615

2. 1-(5-phospho-D-ribosyl)-ATP:diphosphate phospho-alpha-D-ribosyl-transferase (rxn00789_c0), EC 2.4.2.17
   ATP + PRPP => PPi + H+ + Phosphoribosyl-ATP  (cytosol)
   Genes: D805_RS04650

3. Phosphoribosyl-ATP pyrophosphohydrolase (rxn02834_c0), EC 3.6.1.31
   H2O + Phosphoribosyl-ATP => PPi + 2 H+ + Phosphoribosyl-AMP  (cytosol)
   Genes: D805_RS04645 and D805_RS04615

4. 1-(5-phospho-D-ribosyl)-AMP 1,6-hydrolase (rxn02835_c0), EC 3.5.4.19
   H2O + Phosphoribosyl-AMP <=> phosphoribosylformiminoaicar-phosphate  (cytosol)
   Genes: D805_RS04645 and D805_RS04615

5. N-(5'-Phospho-D-ribosylformimino)-5-amino-1- (5''-phospho-D-ribosyl)-4-imidazolecarboxamide ketol-isomerase (rxn03175_c0), EC 5.3.1.16
   H+ + phosphoribosylformiminoaicar-phosphate <=> phosphoribulosylformimino-AICAR-phosphate  (cytosol)
   Genes: D805_RS02635

6. Imidazole-glycerol-3-phosphate synthase (rxn03135_c0), EC 2.4.2.-, 4.1.3.-, 4.3.2.10
   L-Glutamine + phosphoribulosylformimino-AICAR-phosphate => L-Glutamate + 2 H+ + D-erythro-imidazol-glycerol-phosphate + AICAR  (cytosol)
   Genes: D805_RS02630 and D805_RS04610

7. D-erythro-1-(Imidazol-4-yl)glycerol 3-phosphate hydro-lyase (rxn02473_c0), EC 4.2.1.19
   D-erythro-imidazol-glycerol-phosphate => H2O + imidazole acetol-phosphate  (cytosol)
   Genes: D805_RS02620

8. Imidazole acetaldehyde:NAD+ oxidoreductase (rxn02853_c0), EC 1.2.1.3
   H2O + NAD + Imidazole acetaldehyde => NADH + 2 H+ + 4-Imidazoleacetate  (cytosol)
   Genes: D805_RS05425

9. L-Histidinol-phosphate phosphohydrolase (rxn02160_c0), EC 3.1.3.15
   H2O + L-histidinol-phosphate => Phosphate + L-Histidinol  (cytosol)

10. L-Histidinol:NAD+ oxidoreductase (rxn02159_c0), EC 1.1.1.23
   NAD + L-Histidinol <=> NADH + H+ + L-Histidinal  (cytosol)
   Genes: D805_RS02610

11. L-Histidinal:NAD+ oxidoreductase (rxn00863_c0), EC 1.1.1.23
   H2O + NAD + L-Histidinal => NADH + 2 H+ + L-Histidine  (cytosol)
   Genes: D805_RS02610